Pathway: Porphyrin metabolism - Helicobacter pylori UM299
KEGG pathway hpym00860
Organism: Helicobacter pylori UM299 (Prokaryotes > Bacteria > Campylobacterota > Helicobacter)
Projected from a reference pathway through KEGG orthologs, so not all of it need apply to this organism.
Class: Metabolism > Metabolism of cofactors and vitamins

Porphyrins are a group of chemical compounds with the backbone ring structure consisting of four linked pyrrole units. Metal complexes of porphyrins, as well as those of corrinoids with the one-carbon shorter ring structure, play important biological roles. They include iron-containing heme, magnesium-containing chlorophyll, nickel-containing coenzyme F430 and cobalt-containing cobamide (such as vitamin B12 coenzyme) as shown in this map.

Heme biosynthesis, plants and bacteria, glutamate => heme (module M00121, complete in this genome):
Step 1: L-Glutamate => L-Glutamyl-tRNA(Glu). tRNA(Glu) + L-Glutamate + ATP <=> L-Glutamyl-tRNA(Glu) + Diphosphate + AMP (R05578, EC 6.1.1.17). Catalysed by glutamyl-tRNA synthetase: K749_03330.
Step 2: L-Glutamyl-tRNA(Glu) => (S)-4-Amino-5-oxopentanoate. L-Glutamyl-tRNA(Glu) + NADPH + H+ <=> (S)-4-Amino-5-oxopentanoate + tRNA(Glu) + NADP+ (R04109, EC 1.2.1.70). Catalysed by glutamyl-tRNA reductase: K749_04465.
Step 3: (S)-4-Amino-5-oxopentanoate => 5-Aminolevulinate. 5-Aminolevulinate <=> (S)-4-Amino-5-oxopentanoate (R02272, EC 5.4.3.8). Catalysed by glutamate-1-semialdehyde 2,1-aminomutase: K749_04115.
Step 4: 5-Aminolevulinate => Porphobilinogen. 2 5-Aminolevulinate <=> Porphobilinogen + 2 H2O (R00036, EC 4.2.1.24). Catalysed by porphobilinogen synthase: K749_04875.
Step 5: Porphobilinogen => Hydroxymethylbilane. 4 Porphobilinogen + H2O <=> Hydroxymethylbilane + 4 Ammonia (R00084, EC 2.5.1.61). Catalysed by hydroxymethylbilane synthase: hemC (K749_04475).
Step 6: Hydroxymethylbilane => Uroporphyrinogen III. Hydroxymethylbilane <=> Uroporphyrinogen III + H2O (R03165, EC 4.2.1.75). Catalysed by uroporphyrinogen-III synthase: K749_07665.
Step 7: Uroporphyrinogen III => Coproporphyrinogen III. Uroporphyrinogen III <=> Coproporphyrinogen III + 4 CO2 (R03197, EC 4.1.1.37). Catalysed by uroporphyrinogen decarboxylase: K749_01745.
Step 8: Coproporphyrinogen III => Protoporphyrinogen IX. Coproporphyrinogen III + 2 S-Adenosyl-L-methionine <=> Protoporphyrinogen IX + 2 CO2 + 2 L-Methionine + 2 5'-Deoxyadenosine (R06895, EC 1.3.98.3). Catalysed by oxygen-independent coproporphyrinogen III oxidase: K749_02060.
Step 9: Protoporphyrinogen IX => Protoporphyrin. Protoporphyrinogen IX + 3 Acceptor <=> Protoporphyrin + 3 Reduced acceptor (R12605, EC 1.3.99.-). Catalysed by protoporphyrinogen IX oxidase: K749_06530.
Step 10: Protoporphyrin => Heme. Protoporphyrin + Fe2+ <=> Heme + 2 H+ (R00310, EC 4.98.1.1). Catalysed by protoporphyrin/coproporphyrin ferrochelatase: K749_08595.

Further reactions:
- Coproporphyrin III => Fe-coproporphyrin III. Fe-coproporphyrin III + 2 H+ <=> Coproporphyrin III + Fe2+ (R11329, EC 4.99.1.9). Catalysed by protoporphyrin/coproporphyrin ferrochelatase: K749_08595.
- Uroporphyrinogen I => Coproporphyrinogen I. Uroporphyrinogen I <=> Coproporphyrinogen I + 4 CO2 (R04972, EC 4.1.1.37). Catalysed by uroporphyrinogen decarboxylase: K749_01745.
- Heme => Biliverdin-IX-delta + Fe2+. Heme + 3 Reduced acceptor + 3 Oxygen <=> Biliverdin-IX-delta + CO + Fe2+ + 3 Acceptor + 3 H2O (R11816, EC 1.14.99.58). Catalysed by heme oxygenase (biliverdin-IX-beta and delta-forming): K749_04070.
- Heme => Biliverdin-IX-beta + Fe2+. Heme + 3 Reduced acceptor + 3 Oxygen <=> Biliverdin-IX-beta + CO + Fe2+ + 3 Acceptor + 3 H2O (R11817, EC 1.14.99.58). Catalysed by heme oxygenase (biliverdin-IX-beta and delta-forming): K749_04070.

Modules complete in this genome:
- Heme biosynthesis, plants and bacteria, glutamate => heme (M00121)
